Pyrimidine synthesis in Helicobacter pylori NQ4076
Subsystem of AGORA2 Helicobacter pylori NQ4076, a genome-scale metabolic model of Helicobacter pylori NQ4076, version 2.01. It holds 9 reactions and 17 genes.
Reactions are grouped by the subsystem they have in other AGORA2 strains.

1. Carbamoyl-Phosphate Synthase (Glutamine-Hydrolysing), EC 6.3.5.5
   2 ATP + L-glutamine + Water + Bicarbonate -> 2 ADP + Carbamoyl phosphate + L-glutamate + 2 proton + hydrogenphosphate  (cytoplasm)
   Genes: DV70_RS07790 and DV70_RS06975

2. aspartate carbamoyltransferase, EC 2.1.3.2
   L-aspartate + Carbamoyl phosphate -> N-Carbamoyl-L-aspartate + proton + hydrogenphosphate  (cytoplasm)
   Genes: WP_001124537.1 or DV70_RS04420

3. Dihydroorotase, EC 3.5.2.3
   (S)-dihydroorotate + Water <-> N-Carbamoyl-L-aspartate + proton  (cytoplasm)
   Genes: WP_000406705.1 or WP_000924920.1 or DV70_RS05375 or DV70_RS03940

4. CTP Synthase (Glutamine), EC 6.3.4.2
   ATP + L-glutamine + Water + UTP -> ADP + CTP + L-glutamate + 2 proton + hydrogenphosphate  (cytoplasm)
   Genes: DV70_RS04340

5. dihydoorotic acid dehydrogenase (quinone8), EC 1.3.5.2
   (S)-dihydroorotate + Ubiquinone-8 -> Orotate + Ubiquinol-8  (cytoplasm)
   Genes: DV70_RS04775

6. Orotidine-5-phosphate pyrophosphate phosphoribosyltransferase, EC 2.4.2.10
   Orotate + 5-Phospho-alpha-D-ribose 1-diphosphate -> Orotidine 5-phosphate + Diphosphate  (cytoplasm)
   Genes: WP_000351608.1 or DV70_RS07890

7. Orotidine-5-Phosphate Decarboxylase, EC 4.1.1.23
   proton + Orotidine 5-phosphate -> Carbon dioxide + UMP  (cytoplasm)
   Genes: DV70_RS08800 or WP_001175344.1

8. dihydroorotic acid (menaquinone-8), EC 1.3.5.2
   (S)-dihydroorotate + Menaquinone 8 -> Menaquinol 8 + Orotate  (cytoplasm)
   Genes: DV70_RS04775

9. yUMP synthetase, EC 4.2.1.70
   alpha-D-Ribose 5-phosphate + uracil <-> Water + Pseudouridine 5-phosphate  (cytoplasm)
   Genes: (DV70_RS03025 and unknown gene) or (DV70_RS06150 and unknown gene and DV70_RS09570 and unknown genes